Generated by homology with MetaCyc database (JunGeng/Microbiota-D3): purine deoxyribonucleosides degradation I
Organism: Streptococcus equinus
4 reactions and 3 genes.

reaction | equation | compartment | EC | gene rule | PMID
DEOXYGUANPHOSPHOR-RXN: deoxyguanosine phosphorylase | 2'-deoxyguanosine + phosphate ⇌ 2-deoxy-alpha-D-ribose 1-phosphate + guanine | system | 2.4.2.1 | WP_004231324.1 or WP_024344726.1 | -
DEOXYINOPHOSPHOR-RXN: deoxyinosine phosphorylase | 2'-deoxyinosine + phosphate ⇌ 2-deoxy-alpha-D-ribose 1-phosphate + hypoxanthine | system | 2.4.2.1 | WP_004231324.1 or WP_024344726.1 | -
DEOXYADENPHOSPHOR-RXN: deoxyadenosine phosphorylase | 2'-deoxyadenosine + phosphate ⇌ adenine + 2-deoxy-alpha-D-ribose 1-phosphate | system | 2.4.2.1 | WP_024344726.1 | -
ADDALT-RXN: deoxyadenosine deaminase | 2'-deoxyadenosine + H+ + H2O → ammonium + 2'-deoxyinosine | system | 3.5.4.4 | WP_045797738.1 | -

Genes: WP_004231324.1, WP_024344726.1, WP_045797738.1